One subsystem of bin_026 (David-Lee86/min-com-choc), a genome-scale metabolic model of an organism or community that the file does not name: 5 reactions and 25 genes.

1. UDPglucose 4-epimerase
   UDP-α-D-glucose <=> UDP-α-D-galactose  (cytosol)
   Genes: (bin_026_contig111_1189_1650_+) or (bin_026_contig55_16302_16451_+) or (bin_026_contig266_8075_8203_-) or (bin_026_contig111_515_667_+) or (bin_026_contig111_734_1171_+) or (bin_026_contig55_15033_16163_+) or (bin_026_contig401_7571_7888_+) or (bin_026_contig55_16533_16736_+) or (bin_026_contig55_16787_16981_+) or (bin_026_contig401_7869_8762_+)

2. D-galactose 1-epimerase
   β-D-galactopyranose => α-D-galactopyranose  (cytosol)
   Genes: bin_026_contig266_6906_7832_-

3. ATP:D-galactose 1-phosphotransferase
   α-D-galactopyranose + ATP => H+ + α-D-galactose 1-phosphate + ADP  (cytosol)
   Genes: (bin_026_contig357_5774_6151_-) or (bin_026_contig357_5178_5768_-) or (bin_026_contig357_3940_5103_-)

4. UDPglucose:alpha-D-galactose-1-phosphate uridylyltransferase
   UDP-α-D-glucose + α-D-galactose 1-phosphate => UDP-α-D-galactose + α-D-glucopyranose 1-phosphate  (cytosol)
   Genes: (bin_026_contig357_5774_6151_-) or (bin_026_contig357_5178_5768_-)

5. alpha-D-Glucose 1-phosphate 1,6-phosphomutase
   α-D-glucopyranose 1-phosphate <=> D-glucopyranose 6-phosphate  (cytosol)
   Genes: (bin_026_contig313_14568_14729_-) or (bin_026_contig155_2467_2862_+) or (bin_026_contig313_14811_15002_-) or (bin_026_contig255_6270_6671_+) or (bin_026_contig235_13505_14182_+) or (bin_026_contig155_2909_3226_+) or (bin_026_contig235_14299_15030_+) or (bin_026_contig155_1955_2380_+) or (bin_026_contig155_3295_3594_+) or (bin_026_contig313_14369_14524_-) or (bin_026_contig255_5527_6006_+)

Subsystem: D-galactose degradation I (Leloir pathway)